AGORA2 Escherichia coli E24377A: Fructose and mannose metabolism
Organism: Escherichia coli E24377A
32 reactions and 52 genes.

1. Alditol:NADP+ 1-oxidoreductase
   Glycitol + NADP+ <=> Aldose + H+ + NADPH  (cytosol)
   Genes: WP_001058807.1

2. Alditol:NAD+ 1-oxidoreductase
   Glycitol + NAD+ <=> Aldose + H+ + NADH  (cytosol)
   Genes: WP_001058807.1

3. alpha-D-Glucose:NADP+ 1-oxidoreductase
   NADP+ + D-glucitol <=> D-glucose + H+ + NADPH  (cytosol)
   Genes: WP_001058807.1

4. xylose isomerase, EC 5.3.1.5
   D-glucose <=> D-Fructose  (cytosol)
   Genes: (ECE24377A_RS21810 or WP_001149581.1) or (ECE24377A_RS24315 or WP_000790009.1)

5. Hexokinase (D-Fructose:ATP), EC 2.7.1.1, 2.7.1.4
   ATP + D-Fructose => ADP + D-Fructose 6-phosphate + H+  (cytosol)

6. ADP:D-fructose-6-phosphate 1-phosphotransferase
   ADP + D-Fructose 6-phosphate <=> AMP + D-Fructose 1,6-bisphosphate + H+  (cytosol)
   Genes: WP_001300603.1 or ECE24377A_RS22830 or WP_000621656.1

7. mannitol-1-phosphate 5-dehydrogenase, EC 1.1.1.17
   D-Mannitol 1-phosphate + NAD+ <=> D-Fructose 6-phosphate + H+ + NADH  (cytosol)
   Genes: (ECE24377A_RS22005 or WP_000645424.1) or (WP_000645424.1 or ECE24377A_RS22005)

8. Mannose-6-Phosphate Isomerase, EC 5.3.1.8
   D-Mannose 6-phosphate <=> D-Fructose 6-phosphate  (cytosol)
   Genes: ECE24377A_RS10670 or WP_001170662.1 or ECE24377A_RS13330

9. sorbitol-6-phosphate dehydrogenase, EC 1.1.1.140
   NAD+ + D-Sorbitol 6-phosphate <=> D-Fructose 6-phosphate + H+ + NADH  (cytosol)
   Genes: ECE24377A_RS16585 or ECE24377A_RS16585

10. Ketohexokinase, EC 2.7.1.3
   ATP + D-Fructose => ADP + D-Fructose 1-phosphate + H+  (cytosol)
   Genes: ECE24377A_RS24045

11. D-Fructose 1-Phosphate D-Glyceraldehyde-3-Phosphate-Lyase, EC 4.1.2.13
   D-Fructose 1-phosphate <=> Dihydroxyacetone phosphate + D-Glyceraldehyde  (cytosol)
   Genes: (ECE24377A_RS17925 or ECE24377A_RS28245) or WP_000440775.1

12. L-fuculose 1-phosphate aldolase, EC 4.1.2.17
   L-Fuculose 1-phosphate <=> Dihydroxyacetone phosphate + (S)-lactaldehyde  (cytosol)
   Genes: ECE24377A_RS17165 or ECE24377A_RS19590

13. Rhamnulose-1-phosphate aldolase, EC 4.1.2.19
   L-Rhamnulose 1-phosphate <=> Dihydroxyacetone phosphate + (S)-lactaldehyde  (cytosol)
   Genes: WP_001179764.1 or ECE24377A_RS23630

14. Triokinase, EC 2.7.1.28
   ATP + D-Glyceraldehyde => ADP + Glyceraldehyde 3-phosphate + H+  (cytosol)
   Genes: WP_000706361.1 or ECE24377A_RS04265 or WP_001299416.1

15. alpha-D-mannosyl-3-phosphoglycerate phosphohydrolase
   2-(alpha-D-Mannosyl)-3-phosphoglycerate + H2O <=> H+ + 2(alpha-D-Mannosyl)-D-glycerate + phosphate  (cytosol)
   Genes: WP_000213425.1

16. ATP:erythritol 4-phosphotransferase
   ATP + Erythritol <=> ADP + D-Erythritol 4-phosphate  (cytosol)
   Genes: WP_000136788.1 or ECE24377A_RS23755

17. Fructose-2, 6-Bisphosphate 2-Phosphatase, EC 3.1.3.46
   beta-D-fructofuranose 2,6-bisphosphate(4-) + H2O => D-Fructose 6-phosphate + phosphate  (cytosol)
   Genes: ECE24377A_RS04100 or ECE24377A_RS28350

18. L-fucose isomerase, EC 5.3.1.25
   L-fucose <=> L-fuculose  (cytosol)
   Genes: WP_000724150.1 or ECE24377A_RS17175

19. L-fuculokinase, EC 2.7.1.51
   ATP + L-fuculose => ADP + L-Fuculose 1-phosphate + H+  (cytosol)
   Genes: WP_000808376.1 or ECE24377A_RS17180

20. Fucokinase, EC 2.7.1.52
   ATP + L-fucose => ADP + L-Fucose 1-phosphate + H+  (cytosol)
   Genes: ECE24377A_RS13965 or WP_000091269.1

21. Hexokinase (D-Mannose:ATP), EC 2.7.1.1, 2.7.1.7
   ATP + D-Mannose => ADP + H+ + D-Mannose 6-phosphate  (cytosol)

22. Phosphomannomutase, EC 5.4.2.8
   D-Mannose 1-phosphate <=> D-Mannose 6-phosphate  (cytosol)
   Genes: ECE24377A_RS13325

23. Mannose-1-Phosphate Guanylyltransferase (GDP), EC 2.7.7.22
   GDP + H+ + D-Mannose 1-phosphate => GDP-alpha-D-mannose(2-) + phosphate  (cytosol)
   Genes: ECE24377A_RS13330 or ECE24377A_RS13330

24. GDP-D-Mannose Dehydratase, EC 4.2.1.47
   GDP-alpha-D-mannose(2-) => GDP-4-dehydro-6-deoxy-alpha-D-mannose(2-) + H2O  (cytosol)
   Genes: ECE24377A_RS13350 or WP_000048190.1

25. GDP-L-Fucose Synthase, EC 1.1.1.271
   GDP-4-dehydro-6-deoxy-alpha-D-mannose(2-) + H+ + NADPH => GDP-L-fucose(2-) + NADP+  (cytosol)
   Genes: ECE24377A_RS13345

26. Alpha-galactosidase (EC 3.2.1.22)
   H2O + mannotriose (beta-1,4) <=> D-Galactose + Melibiose  (cytosol)
   Genes: WP_000253907.1 or ECE24377A_RS24795 or ECE24377A_RS18555

27. mannitol 1 phosphatase
   H2O + D-Mannitol 1-phosphate => D-Mannitol + phosphate  (cytosol)
   Genes: ECE24377A_RS06980

28. L-rhamnose isomerase, EC 5.3.1.14
   L-Rhamnose <=> L-Rhamnulose  (cytosol)
   Genes: (ECE24377A_RS23635 or WP_001307492.1) or (WP_001307492.1 or ECE24377A_RS23635)

29. rhamnulokinase, EC 2.7.1.5
   ATP + L-Rhamnulose => ADP + H+ + L-Rhamnulose 1-phosphate  (cytosol)
   Genes: WP_000144052.1 or ECE24377A_RS23640

30. salicylaldehyde:NAD+ oxidoreductase
   H2O + NAD+ + Salicylaldehyde <=> 2 H+ + NADH + Salicylic acid, o-Hydroxybenzoic acid  (cytosol)
   Genes: WP_001289165.1 or ECE24377A_RS21090 or WP_000799956.1

31. L-sorbose 1-phosphate reductase, EC 1.1.1.-
   NADPH + L-Sorbose 1-phosphate <=> NADP+ + D-Sorbitol 6-phosphate  (cytosol)
   Genes: WP_000853221.1

32. Xylitol:NADP+ oxidoreductase, EC 1.1.1.179
   NADP+ + xylitol <=> H+ + NADPH + aldehydo-D-xylose  (cytosol)
   Genes: WP_001058807.1

Genes: WP_001300603.1, ECE24377A_RS22830, WP_000621656.1, WP_001058807.1, WP_000213425.1, WP_000136788.1, ECE24377A_RS23755, ECE24377A_RS17925, ECE24377A_RS28245, WP_000440775.1, ECE24377A_RS04100, ECE24377A_RS28350, WP_000724150.1, ECE24377A_RS17175, WP_000808376.1, ECE24377A_RS17180, ECE24377A_RS17165, ECE24377A_RS19590, ECE24377A_RS13965, WP_000091269.1, ECE24377A_RS13345, ECE24377A_RS13350, WP_000048190.1, ECE24377A_RS24045, ECE24377A_RS22005, WP_000645424.1, ECE24377A_RS13330, ECE24377A_RS10670, WP_001170662.1, WP_000253907.1, ECE24377A_RS24795, ECE24377A_RS18555, ECE24377A_RS06980, ECE24377A_RS13325, ECE24377A_RS23635, WP_001307492.1, WP_000144052.1, ECE24377A_RS23640, WP_001179764.1, ECE24377A_RS23630, ECE24377A_RS16585, WP_001289165.1, ECE24377A_RS21090, WP_000799956.1, WP_000853221.1, WP_000706361.1, ECE24377A_RS04265, WP_001299416.1, ECE24377A_RS21810, WP_001149581.1, ECE24377A_RS24315, WP_000790009.1